Eubacterium_5 (cgj-tang/MAMBO_MCMC_run): Reactions with no subsystem (part 2 of 2)
Organism: an organism or community that the file does not name
235 reactions and 164 genes.

- H+ + Malonyl-acyl-carrierprotein- + 4-methyl-pentanoyl-ACP → CO2 + ACP + 6-methyl-3-oxo-heptanoyl-ACP in the cytosol_0. 4-methyl-pentanoyl-ACP:malonyl-[acyl-carrier-protein] C-acyltransferase (decarboxylating) (EC 2.3.1.0), encoded by ((kb|g.1781.peg.57) or (kb|g.1781.peg.894) or (kb|g.1781.peg.621)) and (kb|g.1781.peg.1330).
- NADPH + H+ + 6-methyl-3-oxo-heptanoyl-ACP ⇌ NADP + 6-methyl-3-hydroxy-heptanoyl-ACP in the cytosol_0. 6-methyl-3-oxo-heptanoyl-ACP:NADP+ oxidoreductase (EC 1.1.1.0), encoded by (kb|g.1781.peg.884) or (kb|g.1781.peg.249) or (kb|g.1781.peg.1758) or (kb|g.1781.peg.1770).
- 6-methyl-3-hydroxy-heptanoyl-ACP ⇌ H2O + 6-methyl-trans-hept-2-enoyl-ACP in the cytosol_0. 6-methyl-3-hydroxy-heptanoyl-ACP hydro-lyase (EC 4.2.1.0), encoded by kb|g.1781.peg.715.
- NADH + H+ + 6-methyl-trans-hept-2-enoyl-ACP → NAD + 6-methyl-heptanoyl-ACP in the cytosol_0. 6-methyl-trans-hept-2-enoyl-ACP:NAD+ oxidoreductase (A-specific) (EC 1.3.1.0), encoded by kb|g.1781.peg.893.
- H+ + Malonyl-acyl-carrierprotein- + 6-methyl-heptanoyl-ACP → CO2 + ACP + 8-methyl-3-oxo-nonanoyl-ACP in the cytosol_0. 6-methyl-heptanoyl-ACP:malonyl-[acyl-carrier-protein] C-acyltransferase (decarboxylating) (EC 2.3.1.0), encoded by ((kb|g.1781.peg.57) or (kb|g.1781.peg.894) or (kb|g.1781.peg.621)) and (kb|g.1781.peg.1330).
- NADPH + H+ + 8-methyl-3-oxo-nonanoyl-ACP ⇌ NADP + 8-methyl-3-hydroxy-nonanoyl-ACP in the cytosol_0. 8-methyl-3-oxo-nonanoyl-ACP:NADP+ oxidoreductase (EC 1.1.1.0), encoded by (kb|g.1781.peg.884) or (kb|g.1781.peg.249) or (kb|g.1781.peg.1758) or (kb|g.1781.peg.1770).
- 8-methyl-3-hydroxy-nonanoyl-ACP ⇌ H2O + 8-methyl-trans-non-2-enoyl-ACP in the cytosol_0. 8-methyl-3-hydroxy-nonanoyl-ACP hydro-lyase (EC 4.2.1.0), encoded by kb|g.1781.peg.715.
- NADH + H+ + 8-methyl-trans-non-2-enoyl-ACP → NAD + 8-methyl-nonanoyl-ACP in the cytosol_0. 8-methyl-trans-non-2-enoyl-ACP:NAD+ oxidoreductase (A-specific) (EC 1.3.1.0), encoded by kb|g.1781.peg.893.
- H+ + Malonyl-acyl-carrierprotein- + 8-methyl-nonanoyl-ACP → CO2 + ACP + 10-methyl-3-oxo-undecanoyl-ACP in the cytosol_0. 8-methyl-nonanoyl-ACP:malonyl-[acyl-carrier-protein] C-acyltransferase (decarboxylating) (EC 2.3.1.0), encoded by ((kb|g.1781.peg.57) or (kb|g.1781.peg.894) or (kb|g.1781.peg.621)) and (kb|g.1781.peg.1330).
- NADPH + H+ + 10-methyl-3-oxo-undecanoyl-ACP ⇌ NADP + 10-methyl-3-hydroxy-undecanoyl-ACP in the cytosol_0. 10-methyl-3-oxo-undecanoyl-ACP:NADP+ oxidoreductase (EC 1.1.1.0), encoded by (kb|g.1781.peg.884) or (kb|g.1781.peg.249) or (kb|g.1781.peg.1758) or (kb|g.1781.peg.1770).
- 10-methyl-3-hydroxy-undecanoyl-ACP ⇌ H2O + 10-methyl-trans-undec-2-enoyl-ACP in the cytosol_0. 10-methyl-3-hydroxy-undecanoyl-ACP hydro-lyase (EC 4.2.1.0), encoded by kb|g.1781.peg.715.
- NADH + H+ + 10-methyl-trans-undec-2-enoyl-ACP → NAD + 10-methyl-undecanoyl-ACP in the cytosol_0. 10-methyl-trans-undec-2-enoyl-ACP:NAD+ oxidoreductase (A-specific) (EC 1.3.1.0), encoded by kb|g.1781.peg.893.
- H+ + Malonyl-acyl-carrierprotein- + 10-methyl-undecanoyl-ACP → CO2 + ACP + 12-methyl-3-oxo-tridecanoyl-ACP in the cytosol_0. 10-methyl-undecanoyl-ACP:malonyl-[acyl-carrier-protein] C-acyltransferase (decarboxylating) (EC 2.3.1.0), encoded by ((kb|g.1781.peg.57) or (kb|g.1781.peg.894) or (kb|g.1781.peg.621)) and (kb|g.1781.peg.1330).
- NADPH + H+ + 12-methyl-3-oxo-tridecanoyl-ACP ⇌ NADP + 12-methyl-3-hydroxy-tridecanoyl-ACP in the cytosol_0. 12-methyl-3-oxo-tridecanoyl-ACP:NADP+ oxidoreductase (EC 1.1.1.0), encoded by (kb|g.1781.peg.884) or (kb|g.1781.peg.249) or (kb|g.1781.peg.1758) or (kb|g.1781.peg.1770).
- 12-methyl-3-hydroxy-tridecanoyl-ACP ⇌ H2O + 12-methyl-trans-tridec-2-enoyl-ACP in the cytosol_0. 12-methyl-3-hydroxy-tridecanoyl-ACP hydro-lyase (EC 4.2.1.0), encoded by kb|g.1781.peg.715.
- NADH + H+ + 12-methyl-trans-tridec-2-enoyl-ACP → NAD + 12-methyl-tridecanoyl-ACP in the cytosol_0. 12-methyl-trans-tridec-2-enoyl-ACP:NAD+ oxidoreductase (A-specific) (EC 1.3.1.0), encoded by kb|g.1781.peg.893.
- H+ + Malonyl-acyl-carrierprotein- + 12-methyl-tridecanoyl-ACP → CO2 + ACP + 14-methyl-3-oxo-pentadecanoyl-ACP in the cytosol_0. 12-methyl-tridecanoyl-ACP:malonyl-[acyl-carrier-protein] C-acyltransferase (decarboxylating) (EC 2.3.1.0), encoded by ((kb|g.1781.peg.57) or (kb|g.1781.peg.894) or (kb|g.1781.peg.621)) and (kb|g.1781.peg.1330).
- NADPH + H+ + 14-methyl-3-oxo-pentadecanoyl-ACP ⇌ NADP + 14-methyl-3-hydroxy-pentadecanoyl-ACP in the cytosol_0. 14-methyl-3-oxo-pentadecanoyl-ACP:NADP+ oxidoreductase (EC 1.1.1.0), encoded by (kb|g.1781.peg.884) or (kb|g.1781.peg.249) or (kb|g.1781.peg.1758) or (kb|g.1781.peg.1770).
- 14-methyl-3-hydroxy-pentadecanoyl-ACP ⇌ H2O + 14-methyl-trans-pentadec-2-enoyl-ACP in the cytosol_0. 14-methyl-3-hydroxy-pentadecanoyl-ACP hydro-lyase (EC 4.2.1.0), encoded by kb|g.1781.peg.715.
- NADH + H+ + 14-methyl-trans-pentadec-2-enoyl-ACP → NAD + 14-methyl-pentadecanoyl-ACP in the cytosol_0. 14-methyl-trans-pentadec-2-enoyl-ACP:NAD+ oxidoreductase (A-specific) (EC 1.3.1.0), encoded by kb|g.1781.peg.893.
- NADPH + H+ + 3-Oxooctodecanoyl-ACP ⇌ NADP + 3-Hydroxyoctodecanoyl-ACP in the cytosol_0. 3-Hydroxyoctodecanoyl-ACP:NADP+ oxidoreductase (EC 1.1.1.0), encoded by (kb|g.1781.peg.884) or (kb|g.1781.peg.249) or (kb|g.1781.peg.1758) or (kb|g.1781.peg.1770).
- 3-Hydroxyoctodecanoyl-ACP ⇌ H2O + trans-Octodec-2-enoyl-ACP in the cytosol_0. trans-Octodec-2-enoyl-ACP hydro-lyase (EC 4.2.1.0), encoded by kb|g.1781.peg.715.
- NADH + H+ + trans-Octodec-2-enoyl-ACP → NAD + Octodecanoyl-ACP in the cytosol_0. trans-Octodec-2-enoyl-ACP:NAD+ oxidoreductase (A-specific) (EC 1.3.1.0), encoded by kb|g.1781.peg.893.
- 2 H+ + phosphatidylserine dihexadecanoyl ⇌ CO2 + phosphatidylethanolamine dihexadecanoyl in the cytosol_0. Phosphatidylserine decarboxylase (n-C16:0) (EC 4.1.1.65), encoded by kb|g.1781.peg.404.
- D-glucose-6-phosphate ⇌ D-fructose-6-phosphate in the cytosol_0. D-Glucose-6-phosphate ketol-isomerase (EC 5.3.1.9), encoded by kb|g.1781.peg.652.
- ATP + D-Fructose ⇌ ADP + D-fructose-6-phosphate in the cytosol_0. ATP:D-fructose 6-phosphotransferase (EC 2.7.1.1, 2.7.1.4), encoded by kb|g.1781.peg.1025.
- NAD + TTP ⇌ NADP + dTDP in the cytosol_0. NAD kinase (dTTP) (EC 2.7.1.23), encoded by kb|g.1781.peg.1400.
- 24 UDP-N-acetylglucosamine + Myristoyllipoteichoic acid (n=24), linked, unsubstituted ⇌ 24 UDP + Myristoyllipoteichoic acid (n=24), linked, N-acetyl-D-glucosamine in the cytosol_0. myristoyl-lipoteichoic acid synthesis (n=24), linked, N-acetylglucosamine substituted (EC 2.7.8.-), encoded by kb|g.1781.peg.837.
- ATP + CoA + H+ + fa3 → PPi + AMP + fa3coa in the cytosol_0. FACOAL150(ISO) (EC 6.2.1.3), encoded by kb|g.1781.peg.1254.
- → Protein biosynthesis in the cytosol_0. Protein biosynthesis, encoded by (kb|g.1781.peg.1291) and (kb|g.1781.peg.1753) and (kb|g.1781.peg.1557) and (kb|g.1781.peg.1633) and (kb|g.1781.peg.1708) and (kb|g.1781.peg.1544) and (kb|g.1781.peg.1334) and (kb|g.1781.peg.1555) and (kb|g.1781.peg.1495) and (kb|g.1781.peg.1631) and unknown gene and (kb|g.1781.peg.1559) and (kb|g.1781.peg.122) and (kb|g.1781.peg.433) and (kb|g.1781.peg.242) and (kb|g.1781.peg.450) and (kb|g.1781.peg.1124) and (kb|g.1781.peg.1178) and ((kb|g.1781.peg.712) or (kb|g.1781.peg.217) or (kb|g.1781.peg.318) or (kb|g.1781.peg.476)) and (kb|g.1781.peg.521) and (kb|g.1781.peg.76) and (kb|g.1781.peg.1392) and (kb|g.1781.peg.1231) and unknown gene and ((kb|g.1781.peg.644) or (kb|g.1781.peg.254)) and (kb|g.1781.peg.1680) and (kb|g.1781.peg.1383) and (kb|g.1781.peg.1101) and (kb|g.1781.peg.692) and (kb|g.1781.peg.680) and (kb|g.1781.peg.1456) and (kb|g.1781.peg.1566) and (kb|g.1781.peg.650) and (kb|g.1781.peg.560) and (kb|g.1781.peg.455) and (kb|g.1781.peg.456) and (kb|g.1781.peg.498) and (kb|g.1781.peg.666) and (kb|g.1781.peg.1618) and (kb|g.1781.peg.1707) and (kb|g.1781.peg.1063) and (kb|g.1781.peg.1685) and unknown gene and (kb|g.1781.peg.1443) and (kb|g.1781.peg.1055) and (kb|g.1781.peg.1777) and (kb|g.1781.peg.390) and (kb|g.1781.peg.1022) and (kb|g.1781.peg.1192) and (kb|g.1781.peg.1548) and (kb|g.1781.peg.1100) and (kb|g.1781.peg.1371) and unknown gene and (kb|g.1781.peg.1675) and (kb|g.1781.peg.1156) and (kb|g.1781.peg.1233) and (kb|g.1781.peg.794) and unknown gene and (kb|g.1781.peg.959) and (kb|g.1781.peg.495) and (kb|g.1781.peg.1747) and (kb|g.1781.peg.291) and (kb|g.1781.peg.1358) and (kb|g.1781.peg.1238) and (kb|g.1781.peg.1577) and unknown gene and (kb|g.1781.peg.1252) and (kb|g.1781.peg.1768) and (kb|g.1781.peg.364) and unknown gene and (kb|g.1781.peg.1244) and (kb|g.1781.peg.1327) and (kb|g.1781.peg.1419) and (kb|g.1781.peg.475) and (kb|g.1781.peg.1696) and (kb|g.1781.peg.1424) and (kb|g.1781.peg.752).
- 24 UDP-N-acetylglucosamine + Anteisoheptadecanoyllipoteichoic acid (n=24), linked, unsubstituted ⇌ 24 UDP + Anteisoheptadecanoyllipoteichoic acid (n=24), linked, N-acetyl-D-glucosamine in the cytosol_0. anteisoheptadecanoyl-lipoteichoic acid synthesis (n=24), linked, N-acetylglucosamine substituted (EC 2.7.8.-), encoded by kb|g.1781.peg.837.
- → DNA replication in the cytosol_0. DNA replication, encoded by (kb|g.1781.peg.1739) and (kb|g.1781.peg.1446) and (kb|g.1781.peg.137) and unknown genes and (kb|g.1781.peg.1266) and unknown genes and (kb|g.1781.peg.355) and unknown gene and (kb|g.1781.peg.261) and unknown gene and (kb|g.1781.peg.594) and unknown genes and ((kb|g.1781.peg.1730) or (kb|g.1781.peg.1453)) and (kb|g.1781.peg.596) and (kb|g.1781.peg.191) and (kb|g.1781.peg.1217) and unknown gene and ((kb|g.1781.peg.233) or (kb|g.1781.peg.490)) and (kb|g.1781.peg.738).
- Octadecenoyl-ACP + 1-octadec-11-enoyl-sn-glycerol 3-phosphate → ACP + 1,2-dioctadec-11-enoyl-sn-glycerol 3-phosphate in the cytosol_0. 1-octadec-7-enoyl-sn-glycerol 3-phosphate O-acyltransferase (n-C18:1) (EC 2.3.1.51), encoded by (kb|g.1781.peg.399) or (kb|g.1781.peg.1053).
- L-Serine + Homocysteine ⇌ H2O + Cystathionine in the cytosol_0. L-Serine hydro-lyase (adding homocysteine) (EC 4.2.1.22), encoded by (kb|g.1781.peg.1500) or (kb|g.1781.peg.197).
- 2 H+ + Diisopentadecanoylphosphatidylserine ⇌ CO2 + Diisopentadecanoylphosphatidylethanolamine in the cytosol_0. isopentadecanoyl-phosphatidylserine decarboxylase (EC 4.1.1.65), encoded by kb|g.1781.peg.404.
- 2 H+ + phosphatidylserine ditetradec-7-enoyl ⇌ CO2 + phosphatidylethanolamine ditetradec-7-enoyl in the cytosol_0. Phosphatidylserine decarboxylase (n-C14:1) (EC 4.1.1.65), encoded by kb|g.1781.peg.404.
- NADH + H+ + (2E)-Tetradecenoyl-CoA → NAD + Myristoyl-CoA in the cytosol_0. acyl-CoA dehydrogenase (tetradecanoyl-CoA), encoded by kb|g.1781.peg.445.
- FADH2 + Ubiquinone-8 → FAD + Ubiquinol-8 in the cytosol_0. succinate dehyrdogenase, encoded by (kb|g.1781.peg.1068) and (kb|g.1781.peg.1198).
- Dodecanoyl-ACP + 1-dodecanoyl-sn-glycerol 3-phosphate → ACP + 1,2-didodecanoyl-sn-glycerol 3-phosphate in the cytosol_0. 1-tetradecanoyl-sn-glycerol 3-phosphate O-acyltransferase (n-C12:0) (EC 2.3.1.51), encoded by (kb|g.1781.peg.399) or (kb|g.1781.peg.1053).
- NADP + Protein dithiol ⇌ NADPH + H+ + Protein disulfide in the cytosol_0. NADPH:protein-disulfide oxidoreductase (EC 1.8.1.8), encoded by kb|g.1781.peg.1793.
- ALCTT ⇌ 2-Oxo-3-hydroxyisovalerate in the cytosol_0. 2-Acetolactate methylmutase (EC 5.4.99.3), encoded by kb|g.1781.peg.1460.
- 24 UDP-N-acetylglucosamine + Isohexadecanoyllipoteichoic acid (n=24), linked, unsubstituted ⇌ 24 UDP + Isohexadecanoyllipoteichoic acid (n=24), linked, N-acetyl-D-glucosamine in the cytosol_0. isohexadecanoyl-lipoteichoic acid synthesis (n=24), linked, N-acetylglucosamine substituted (EC 2.7.8.-), encoded by kb|g.1781.peg.837.
- 24 UDP-N-acetylglucosamine + Stearoyllipoteichoic acid (n=24), linked, unsubstituted ⇌ 24 UDP + Stearoyllipoteichoic acid (n=24), linked, N-acetyl-D-glucosamine in the cytosol_0. stearoyl-lipoteichoic acid synthesis (n=24), linked, N-acetylglucosamine substituted (EC 2.7.8.-), encoded by kb|g.1781.peg.837.
- ATP + CoA + H+ + fa6 → PPi + AMP + fa6coa in the cytosol_0. FACOAL160(ISO) (EC 6.2.1.3), encoded by kb|g.1781.peg.1254.
- NAD + Dihydrolipoamide ⇌ NADH + H+ + Lipoamide in the cytosol_0. Dihydrolipoamide:NAD+ oxidoreductase (EC 1.8.1.4), encoded by (kb|g.1781.peg.1672) or (kb|g.1781.peg.1499) or (kb|g.1781.peg.1672).
- 2 H+ + Dianteisopentadecanoylphosphatidylserine ⇌ CO2 + Dianteisopentadecanoylphosphatidylethanolamine in the cytosol_0. anteisopentadecanoyl-phosphatidylserine decarboxylase (EC 4.1.1.65), encoded by kb|g.1781.peg.404.
- 2 H+ + phosphatidylserine dioctadec-11-enoyl ⇌ CO2 + phosphatidylethanolamine dioctadec-11-enoyl in the cytosol_0. Phosphatidylserine decarboxylase (n-C18:1) (EC 4.1.1.65), encoded by kb|g.1781.peg.404.
- → RNA transcription in the cytosol_0. RNA transcription, encoded by unknown gene and (kb|g.1781.peg.402) and (kb|g.1781.peg.773) and unknown gene and (kb|g.1781.peg.1726) and unknown genes and (kb|g.1781.peg.354) and (kb|g.1781.peg.96) and unknown gene and (kb|g.1781.peg.1458) and (kb|g.1781.peg.479) and (kb|g.1781.peg.1787).
- Palmitoyl-ACP + 1-hexadecanoyl-sn-glycerol 3-phosphate → ACP + 1,2-dihexadecanoyl-sn-glycerol 3-phosphate in the cytosol_0. 1-hexadecanoyl-sn-glycerol 3-phosphate O-acyltransferase (n-C16:0) (EC 2.3.1.51), encoded by (kb|g.1781.peg.399) or (kb|g.1781.peg.1053).
- ATP + CoA + H+ + fa11 → PPi + AMP + fa11coa in the cytosol_0. FACOAL170(ISO) (EC 6.2.1.3), encoded by kb|g.1781.peg.1254.
- Citrate ⇌ Isocitrate in the cytosol_0. citrate hydro-lyase (EC 4.2.1.3), encoded by unknown genes and (kb|g.1781.peg.1427).
- L-Lactate + Ubiquinone-8 → Pyruvate + Ubiquinol-8 in the cytosol_0. L-Lactate dehydrogenase (ubiquinone) (EC 1.1.2.3), encoded by kb|g.1781.peg.1080.
- TPP + ALCTT ⇌ Pyruvate + 2-Hydroxyethyl-ThPP in the cytosol_0. 2-Acetolactate pyruvate-lyase (carboxylating) (EC 2.2.1.6), encoded by (kb|g.1781.peg.1630) and (kb|g.1781.peg.1554).
- 2-Oxobutyrate + 2-Hydroxyethyl-ThPP ⇌ TPP + 2-Aceto-2-hydroxybutanoate in the cytosol_0. (S)-2-Aceto-2-hydroxybutanoate pyruvate-lyase (carboxylating) (EC 2.2.1.6), encoded by (kb|g.1781.peg.1630) and (kb|g.1781.peg.1554).
- H2O + alpha-Methyl-D-glucoside ⇌ D-Glucose + Methanol in the cytosol_0. beta-glucosidase (methyl-alpha-D-glucoside) (EC 3.2.1.21), encoded by kb|g.1781.peg.1010.
- D-Glucose ⇌ D-Fructose in the cytosol_0. xylose isomerase (EC 5.3.1.5), encoded by kb|g.1781.peg.1363.
- H2O + beta-Methylglucoside ⇌ D-Glucose + Methanol in the cytosol_0. beta-glucosidase (EC 3.2.1.21), encoded by kb|g.1781.peg.1010.
- NADH + H+ + (2E)-Dodecenoyl-CoA → NAD + Lauroyl-CoA in the cytosol_0. acyl-CoA dehydrogenase (dodecanoyl-CoA), encoded by kb|g.1781.peg.445.
- ATP + CoA + H+ + fa1 → PPi + AMP + fa1coa in the cytosol_0. FACOAL140(ISO) (EC 6.2.1.3), encoded by kb|g.1781.peg.1254.
- NADH + H+ + (2E)-Hexadecenoyl-CoA → NAD + Palmitoyl-CoA in the cytosol_0. acyl-CoA dehydrogenase (hexadecanoyl-CoA), encoded by kb|g.1781.peg.445.
- Palmitoyl-CoA + 1-hexadecanoyl-sn-glycerol 3-phosphate → CoA + 1,2-dihexadecanoyl-sn-glycerol 3-phosphate in the cytosol_0. palmitoyl-1-acylglycerol-3-phosphate O-acyltransferase (EC 2.3.1.51), encoded by (kb|g.1781.peg.399) or (kb|g.1781.peg.1053).
- dATP + GMP ⇌ GDP + dADP in the cytosol_0. guanylate kinase (GMP:dATP), encoded by kb|g.1781.peg.1513.
- 2 H+ + phosphatidylserine didodecanoyl ⇌ CO2 + phosphatidylethanolamine didodecanoyl in the cytosol_0. Phosphatidylserine decarboxylase (n-C12:0) (EC 4.1.1.65), encoded by kb|g.1781.peg.404.
- 2 H+ + Diisohexadecanoylphosphatidylserine ⇌ CO2 + Diisohexadecanoylphosphatidylethanolamine in the cytosol_0. isohexadecanoyl-phosphatidylserine decarboxylase (EC 4.1.1.65), encoded by kb|g.1781.peg.404.
- ATP + CoA + H+ + fa4 → PPi + AMP + fa4coa in the cytosol_0. FACOAL150(anteiso) (EC 6.2.1.3), encoded by kb|g.1781.peg.1254.
- 24 UDP-N-acetylglucosamine + Palmitoyllipoteichoic acid (n=24), linked, unsubstituted ⇌ 24 UDP + Palmitoyllipoteichoic acid (n=24), linked, N-acetyl-D-glucosamine in the cytosol_0. palmitoyl-lipoteichoic acid synthesis (n=24), linked, N-acetylglucosamine substituted (EC 2.7.8.-), encoded by kb|g.1781.peg.837.
- Hexadecenoyl-ACP + 1-hexadec-9-enoyl-sn-glycerol 3-phosphate → ACP + 1,2-dihexadec-9-enoyl-sn-glycerol 3-phosphate in the cytosol_0. 1-hexadec-7-enoyl-sn-glycerol 3-phosphate O-acyltransferase (n-C16:1) (EC 2.3.1.51), encoded by (kb|g.1781.peg.399) or (kb|g.1781.peg.1053).
- AMP + H+ + Triphosphate ⇌ ADP + PPi in the cytosol_0. adenylate kinase (Inorganic triphosphate), encoded by kb|g.1781.peg.576.
- 24 UDP-N-acetylglucosamine + Isotetradecanoyllipoteichoic acid (n=24), linked, unsubstituted ⇌ 24 UDP + Isotetradecanoyllipoteichoic acid (n=24), linked, N-acetyl-D-glucosamine in the cytosol_0. isotetradecanoyl-lipoteichoic acid synthesis (n=24), linked, N-acetylglucosamine substituted (EC 2.7.8.-), encoded by kb|g.1781.peg.837.
- ATP + CoA + H+ + fa12 → PPi + AMP + fa12coa in the cytosol_0. FACOAL170(anteiso) (EC 6.2.1.3), encoded by kb|g.1781.peg.1254.
- Octadecanoyl-ACP + 1-octadecanoyl-sn-glycerol 3-phosphate → ACP + 1,2-dioctadecanoyl-sn-glycerol 3-phosphate in the cytosol_0. 1-octadecanoyl-sn-glycerol 3-phosphate O-acyltransferase (n-C18:0) (EC 2.3.1.51), encoded by (kb|g.1781.peg.399) or (kb|g.1781.peg.1053).
- 24 UDP-N-acetylglucosamine + Isoheptadecanoyllipoteichoic acid (n=24), linked, unsubstituted ⇌ 24 UDP + Isoheptadecanoyllipoteichoic acid (n=24), linked, N-acetyl-D-glucosamine in the cytosol_0. isoheptadecanoyl-lipoteichoic acid synthesis (n=24), linked, N-acetylglucosamine substituted (EC 2.7.8.-), encoded by kb|g.1781.peg.837.
- 2 H+ + Diisotetradecanoylphosphatidylserine ⇌ CO2 + Diisotetradecanoylphosphatidylethanolamine in the cytosol_0. isotetradecanoyl-phosphatidylserine decarboxylase (EC 4.1.1.65), encoded by kb|g.1781.peg.404.
- NAD + 3-Hydroxyisobutyrate ⇌ NADH + H+ + 3-Oxo-2-methylpropanoate in the cytosol_0. 3-Hydroxy-2-methylpropanoate:NAD+ oxidoreductase (EC 1.1.1.31), encoded by kb|g.1781.peg.317.
- H2O + gly-pro-L → Glycine + H+ + L-Proline in the cytosol_0. aminopeptidase, encoded by (kb|g.1781.peg.1754) or (kb|g.1781.peg.1754) or (kb|g.1781.peg.826).
- H2O + Ala-Leu → L-Alanine + L-Leucine in the cytosol_0. aminopeptidase (EC 3.4.13.18), encoded by (kb|g.1781.peg.1754) or (kb|g.1781.peg.1754) or (kb|g.1781.peg.826).
- Tetradecenoyl-ACP + 1-tetradec-7-enoyl-sn-glycerol 3-phosphate → ACP + 1,2-ditetradec-7-enoyl-sn-glycerol 3-phosphate in the cytosol_0. 1-tetradec-7-enoyl-sn-glycerol 3-phosphate O-acyltransferase (n-C14:1) (EC 2.3.1.51), encoded by (kb|g.1781.peg.399) or (kb|g.1781.peg.1053).
- ATP + CoA + H+ + octadecenoate → PPi + AMP + Octadecenoyl-CoA in the cytosol_0. fatty-acid--CoA ligase (octadecenoate), encoded by kb|g.1781.peg.1254.
- 24 UDP-N-acetylglucosamine + Anteisopentadecanoyllipoteichoic acid (n=24), linked, unsubstituted ⇌ 24 UDP + Anteisopentadecanoyllipoteichoic acid (n=24), linked, N-acetyl-D-glucosamine in the cytosol_0. anteisopentadecanoyl-lipoteichoic acid synthesis (n=24), linked, N-acetylglucosamine substituted (EC 2.7.8.-), encoded by kb|g.1781.peg.837.
- H2O + Glycerone-phosphate → Phosphate + H+ + Glycerone in the cytosol_0. Glycerone phosphate phosphohydrolase (alkaline optimum) (EC 3.1.3.1, 3.1.3.2), encoded by kb|g.1781.peg.663.
- Fumarate + 2-Demethylmenaquinol 8 ⇌ Succinate + 2-Demethylmenaquinone 8 in the cytosol_0. fumarate reductase (EC 1.3.99.1), encoded by ((kb|g.1781.peg.1068) and (kb|g.1781.peg.1198)) or (kb|g.1781.peg.1198).
- Fumarate + Menaquinol 8 ⇌ Succinate + Menaquinone 8 in the cytosol_0. fumarate reductase (EC 1.3.99.1), encoded by ((kb|g.1781.peg.1068) and (kb|g.1781.peg.1198)) or (kb|g.1781.peg.1198).
- L-Lactate + Menaquinone 8 → Pyruvate + Menaquinol 8 in the cytosol_0. L-Lactate dehydrogenase (menaquinone) (EC 1.1.2.3), encoded by kb|g.1781.peg.1080.
- S-Dihydroorotate + Menaquinone 8 → Orotate + Menaquinol 8 in the cytosol_0. dihydroorotic acid (menaquinone-8) (EC 1.3.3.1), encoded by kb|g.1781.peg.1065.
- S-Adenosyl-L-methionine + 2-Demethylmenaquinone 8 → S-Adenosyl-homocysteine + H+ + Menaquinone 8 in the cytosol_0. S-adenosylmethione:2-demethylmenaquinone methyltransferase, encoded by kb|g.1781.peg.118.
- S-Adenosyl-homocysteine + H+ + Menaquinone 7 → S-Adenosyl-L-methionine + 2dmmq7 in the cytosol_0. S-adenosylmethione:2-demthylmenaquinone methyltransferase (menaquinone 7), encoded by unknown gene.
- NADH + CO2 + PPi + 2dmmq7 → NAD + 1-4-Dihydroxy-2-naphthoate + all-trans-Heptaprenyl diphosphate in the cytosol_0. DHNAOT7, encoded by unknown gene.
- Succinylbenzoyl-CoA ⇌ CoA + 1-4-Dihydroxy-2-naphthoate in the cytosol_0. O-Succinylbenzoyl-CoA 1,4-dihydroxy-2-naphthoate-lyase (EC 4.1.3.36), encoded by kb|g.1781.peg.13.
- Isopentenyldiphosphate + all-trans-Heptaprenyl diphosphate → PPi + Farnesylfarnesylgeraniol in the cytosol_0. rxn12008 (EC 2.5.1.-), encoded by unknown gene.
- Isopentenyldiphosphate + Farnesylfarnesylgeraniol → PPi + Solanesyl diphosphate in the cytosol_0. (E)-octaprenyl-diphosphate:isopentenyl-diphosphate (EC 2.5.1.-, 2.5.1.84, 2.5.1.85), encoded by unknown gene.
- Isopentenyldiphosphate + Solanesyl diphosphate → PPi + all trans Decaprenyl diphosphate in the cytosol_0. (E)-nonaprenyl-diphosphate:isopentenyl-diphosphatenonaprenyltranstransferase (EC 2.5.1.-), encoded by unknown gene.
- Isopentenyldiphosphate + all trans Decaprenyl diphosphate → PPi + Bactoprenyl diphosphate in the cytosol_0. di-trans,poly-cis-decaprenyl-diphosphate:isopentenyl-diphosphate (EC 2.5.1.-, 2.5.1.31), encoded by unknown gene.
- 2 H+ + phosphatidylserine ditetradecanoyl ⇌ CO2 + phosphatidylethanolamine ditetradecanoyl in the cytosol_0. Phosphatidylserine decarboxylase (n-C14:0) (EC 4.1.1.65), encoded by kb|g.1781.peg.404.
- 2 H+ + phosphatidylserine dihexadec-9-enoyl ⇌ CO2 + phosphatidylethanolamine dihexadec-9enoyl in the cytosol_0. Phosphatidylserine decarboxylase (n-C16:1) (EC 4.1.1.65), encoded by kb|g.1781.peg.404.
- Myristoyl-ACP + 1-tetradecanoyl-sn-glycerol 3-phosphate → ACP + 1,2-ditetradecanoyl-sn-glycerol 3-phosphate in the cytosol_0. 1-tetradecanoyl-sn-glycerol 3-phosphate O-acyltransferase (n-C14:0) (EC 2.3.1.51), encoded by (kb|g.1781.peg.399) or (kb|g.1781.peg.1053).
- ATP + CoA + H+ + hexadecenoate → PPi + AMP + Hexadecenoyl-CoA in the cytosol_0. fatty-acid--CoA ligase (hexadecenoate), peroxisomal, encoded by kb|g.1781.peg.1254.
- NADH + H+ + (2E)-Decenoyl-CoA → NAD + Decanoyl-CoA in the cytosol_0. acyl-CoA dehydrogenase (decanoyl-CoA), encoded by kb|g.1781.peg.445.
- 24 UDP-N-acetylglucosamine + Isopentadecanoyllipoteichoic acid (n=24), linked, unsubstituted ⇌ 24 UDP + Isopentadecanoyllipoteichoic acid (n=24), linked, N-acetyl-D-glucosamine in the cytosol_0. isopentadecanoyl-lipoteichoic acid synthesis (n=24), linked, N-acetylglucosamine substituted (EC 2.7.8.-), encoded by kb|g.1781.peg.837.
- O2 + 4 H+ + 4 Cytochrome c2+ ⇌ 2 H2O + 4 Cytochrome c3+ in the cytosol_0. Ferrocytochrome-c:oxygen oxidoreductase (EC 1.7.2.1, 1.9.3.1), encoded by (kb|g.1781.peg.1005) or (kb|g.1781.peg.1576) or (kb|g.1781.peg.1316) or (kb|g.1781.peg.1279).
- O2 + 2 2-Methylbutyryl-CoA → 2 H2O + 2 Tiglyl-CoA in the cytosol_0. (S)-2-methylbutanoyl-CoA:oxygen 2,3-oxidoreductase (EC 1.3.99.2), encoded by (kb|g.1781.peg.445) or (kb|g.1781.peg.1541).
- H2O + 5-Hydroxyisourate → CO2 + (R)-Allantoin in the cytosol_0. rxn04132, encoded by unknown gene.
- H2O + 5-Hydroxyisourate → CO2 + Allantoin in the cytosol_0. rxn04133, encoded by unknown gene.
- H2O + NAD + Squalene 2,3-oxide → NADH + O2 + H+ + Supraene in the cytosol_0. Squalene epoxidase, endoplasmic reticular (NAD), encoded by unknown gene.
- O2 + 2-Octaprenyl-6-methoxyphenol → H2O + 2-Octaprenyl-6-methoxy-1,4-benzoquinone in the cytosol_0. 2-octaprenyl-6-methoxyphenol hydroxylase, encoded by unknown gene.
- H+ + ocdca + Glycerophosphoglycerol → H2O + 2-Acyl-sn-glycero-3-phosphoglycerol octadecanoyl in the cytosol_0. Lysophospholipase L2 (2-acylglycerophosphoglycerol, n-C18:0) (EC 3.1.1.5), encoded by unknown gene.
- H+ + ocdca + 2-Acyl-sn-glycero-3-phosphoglycerol octadecanoyl → H2O + Phosphatidylglycerol dioctadecanoyl in the cytosol_0. Phospholipase A1 (phosphatidylglycerol, n-C18:0) (periplasm) (EC 3.1.1.32), encoded by unknown gene.
- 2 Phosphatidylglycerol dioctadecanoyl → Glycerol + Stearoylcardiolipin (B. subtilis) in the cytosol_0. stearoyl-cardiolipin synthase, encoded by unknown gene.
- ATP + heptosyl-heptosyl-kdo2-lipidA → ADP + phospho-heptosyl-heptosyl-kdo2-lipidA in the cytosol_0. LPS heptose kinase I (LPS core synthesis), encoded by unknown gene.
- ADP-L-glycero-D-manno-heptose + phospho-heptosyl-heptosyl-kdo2-lipidA → ADP + heptosyl-phospho-heptosyl-heptosyl-kdo2-lipidA in the cytosol_0. heptosyltransferase III (LPS core synthesis), encoded by unknown gene.
- ATP + heptosyl-phospho-heptosyl-heptosyl-kdo2-lipidA → ADP + phospho-heptosyl-phospho-heptosyl-heptosyl-kdo2-lipidA in the cytosol_0. LPS heptose kinase II (LPS core synthesis), encoded by unknown gene.
- CMP-KDO + phospho-heptosyl-phospho-heptosyl-heptosyl-kdo2-lipidA → CMP + kdo-phospho-heptosyl-phospho-heptosyl-heptosyl-kdo2-lipidA in the cytosol_0. 3-deoxy-D-manno-octulosonic acid transferase III (LPS core biosynthesis), encoded by unknown gene.
- dTDP-rhamnose + kdo-phospho-heptosyl-phospho-heptosyl-heptosyl-kdo2-lipidA → dTDP + inner core oligosaccharide lipid A in the cytosol_0. rhamnosyltransferase I (LPS core biosynthesis), encoded by unknown gene.
- UDP-glucose + inner core oligosaccharide lipid A → UDP + glucosyl-inner core oligosaccharide lipid A in the cytosol_0. glucosyltransferase I (LPS core synthesis), encoded by unknown gene.
- UDP-glucose + glucosyl-inner core oligosaccharide lipid A → UDP + galactosyl-glucosyl-inner core oligosaccharide lipid A in the cytosol_0. galactosyltransferase I (LPS core synthesis), encoded by unknown gene.
- UDP-glucose + galactosyl-glucosyl-inner core oligosaccharide lipid A → UDP + glucosyl-galactosyl-glucosyl-inner core oligosaccharide lipid A in the cytosol_0. glucosyltransferase II (LPS core synthesis), encoded by unknown gene.
- UDP-glucose + glucosyl-galactosyl-glucosyl-inner core oligosaccharide lipid A → UDP + glucosyl-glucosyl-galactosyl-glucosyl-inner core oligosaccharide lipid A in the cytosol_0. glucosyltransferase III (LPS core synthesis), encoded by unknown gene.
- ADP-L-glycero-D-manno-heptose + glucosyl-glucosyl-galactosyl-glucosyl-inner core oligosaccharide lipid A → ADP + core oligosaccharide lipid A in the cytosol_0. heptosyltransferase IV (LPS core synthesis), encoded by unknown gene.
- H2O2 + trdrd → 2 H2O + trdox in the cytosol_0. hydrogen peroxide reductase (thioredoxin) (EC 1.11.1.-), encoded by (kb|g.1781.peg.1467) or (kb|g.1781.peg.1433).
- H2O + trdox + Peptide-L-methionine ⇌ trdrd + Peptide-L-methionine (R)-S-oxide in the cytosol_0. peptide-methionine:thioredoxin-disulfide S-oxidoreductase (EC 1.8.4.12), encoded by (kb|g.1781.peg.1402) or (kb|g.1781.peg.1665).
- Acetyl-CoA + Carboxybiotin-carboxyl-carrier protein → Malonyl-CoA + Holo-[carboxylase] in the cytosol_0. Acetyl-CoA:carbon-dioxide ligase (ADP-forming) (EC 6.4.1.2), encoded by (kb|g.1781.peg.581) and (kb|g.1781.peg.861).
- ATP + H2CO3 + Holo-[carboxylase] ⇌ ADP + Phosphate + H+ + Carboxybiotin-carboxyl-carrier protein in the cytosol_0. biotin-carboxyl-carrier-protein:carbon-dioxide ligase (ADP-forming) (EC 6.3.4.14), encoded by (kb|g.1781.peg.225) and (kb|g.1781.peg.537) and unknown gene and (kb|g.1781.peg.460).